A KEGG organism pathway
Organism: Diachasma alloeum (Eukaryotes > Animals > Insects > Hymenoptera)
The steps and any description are KEGG's general ones. This genome's genes are matched to them by orthology.

Reactions:
  epsilon-Caprolactone => 6-Hydroxyhexanoic acid. epsilon-Caprolactone + H2O <=> 6-Hydroxyhexanoic acid (R03751, EC 3.1.1.17). Catalysed by gluconolactonase: 107036556, 107040552, 107040553.
  6-Hydroxyhexanoic acid => Adipate semialdehyde. 6-Hydroxyhexanoic acid + NADP+ <=> Adipate semialdehyde + NADPH + H+ (R05231, EC 1.1.1.2). Catalysed by alcohol dehydrogenase (NADP+): 107036035, 107042989, 107044346.
  1-Hydroxymethylnaphthalene => 1-Naphthaldehyde. 1-Hydroxymethylnaphthalene + NAD+ <=> 1-Naphthaldehyde + NADH + H+ (R06917, EC 1.1.1.1). Catalysed by S-(hydroxymethyl)glutathione dehydrogenase / alcohol dehydrogenase: Fdh (107042709).
  (2-Naphthyl)methanol => 2-Naphthaldehyde. (2-Naphthyl)methanol + NAD+ <=> 2-Naphthaldehyde + NADH + H+ (R06927, EC 1.1.1.1). Catalysed by S-(hydroxymethyl)glutathione dehydrogenase / alcohol dehydrogenase: Fdh.

Name of this pathway: Degradation of aromatic compounds - Diachasma alloeum
KEGG pathway dam01220
Class: Pathway map

Microorganisms are known to be capable of degrading diverse chemical substances including man-made chemicals in the environment that are mostly aromatic compounds. This diagram illustrates combination patterns of reaction modules for biodegradation of aromatic compounds, consisting of three main types of ring dihydroxylation modules, followed by meta- or ortho-cleavage modules, together with an optional preprocessing module for converting methyl group to carboxyl group on the aromatic ring.
